Cardiolipin Biosynthesis CL(15:1(9Z)/15:1(9Z)/16:1(11Z)/26:1(9Z)) (PW012260)

Organism: Saccharomyces cerevisiae S288C
Source: YMDB

Reactions of these enzymes among the pathway's metabolites:
1. PA(15:1(9Z)/15:1(9Z)) + Hydrogen Ion + Cytidine triphosphate => Pyrophosphate + CDP-DG(15:1(9Z)/15:1(9Z)); enzyme: Phosphatidate cytidylyltransferase (CDS1), Phosphatidate cytidylyltransferase, mitochondrial (TAM41)
2. CDP-DG(15:1(9Z)/15:1(9Z)) + Glycerol 3-phosphate => PGP(15:1(9Z)/15:1(9Z)) + Hydrogen Ion + Cytidine monophosphate; enzyme: CDP-diacylglycerol--glycerol-3-phosphate 3-phosphatidyltransferase (PGS1)
3. PGP(15:1(9Z)/15:1(9Z)) + Water => Phosphate + PG(15:1(9Z)/15:1(9Z)); enzyme: Phosphatidylglycerophosphatase GEP4, mitochondrial (GEP4)
4. PG(15:1(9Z)/15:1(9Z)) + CDP-DG(16:1(11Z)/26:1(9Z)) => Cytidine monophosphate + Hydrogen Ion + CL(15:1(9Z)/15:1(9Z)/16:1(11Z)/26:1(9Z)); enzyme: Cardiolipin synthase (CRD1)
5. CL(15:1(9Z)/15:1(9Z)/16:1(11Z)/26:1(9Z)) => 1-MLCL(0:0/16:0/16:0/16:0); enzyme: Cld1p (N1P9W4)
6. 2-MLCL(16:0/16:0/16:0/0:0) => CL(15:1(9Z)/15:1(9Z)/16:1(11Z)/26:1(9Z)); enzyme: Taz1p (N1NWI7)

Proteins:
Probable 1-acyl-sn-glycerol-3-phosphate acyltransferase (SLC1, YDL052C, P33333); Glycerol-3-phosphate O-acyltransferase 1 (GPT1, YBL011W, P32784); Glycerol-3-phosphate O-acyltransferase 2 (GPT2, YKR067W, P36148); Lysophospholipid acyltransferase (ALE1, YOR175C, Q08548); CDP-diacylglycerol--glycerol-3-phosphate 3-phosphatidyltransferase (PGS1, YCL004W, P25578); Phosphatidate cytidylyltransferase (CDS1, YBR029C, P38221); Cardiolipin synthase (CRD1, YDL142C, Q07560); Lipase 5 (TGL5, YOR081C, Q12043); Lipase 4 (TGL4, YKR089C, P36165); Phosphatidylglycerophosphatase GEP4, mitochondrial (GEP4, YHR100C, P38812); Taz1p (N1NWI7); Cld1p (N1P9W4); Mitochondrial distribution and morphology protein 35 (MDM35, YKL053C-A, O60200); Mitochondrial distribution and morphology protein 10 (MDM10, YAL010C, P18409); Maintenance of mitochondrial morphology protein 1 (MMM1, YLL006W, P41800); Mitochondrial distribution and morphology protein 34 (MDM34, YGL219C, P53083); Phosphatidate cytidylyltransferase, mitochondrial (TAM41, YGR046W, P53230); Protein UPS1, mitochondrial (UPS1, YLR193C, Q05776); Lysophosphatidic acid:oleoyl-CoA acyltransferase 1 (LOA1, YPR139C, Q06508); Mitochondrial distribution and morphology protein 12 (MDM12, YOL009C, Q92328)

Metabolites:
Coenzyme A; Glycerol 3-phosphate; Pyrophosphate; LPA(16:0/0:0); Cytidine triphosphate; Palmityl-CoA; Dihydroxyacetone phosphate; Cytidine monophosphate; NADPH; NADP; hexadec-2-enoyl-CoA; palmitoyl-CoA; hydron; water; phosphate; PA(16:0/16:1(9Z)); CL(15:1(9Z)/15:1(9Z)/16:1(11Z)/26:1(9Z)); 1-MLCL(0:0/16:0/16:0/16:0); 2-MLCL(16:0/16:0/16:0/0:0); CDP-DG(15:1(9Z)/15:1(9Z)); CDP-DG(16:1(11Z)/26:1(9Z)); PA(15:1(9Z)/15:1(9Z)); PGP(15:1(9Z)/15:1(9Z)); PG(15:1(9Z)/15:1(9Z)); Glycerone phosphate